One subsystem of AGORA2 Vibrio parahaemolyticus AQ3810, a genome-scale metabolic model of Vibrio parahaemolyticus AQ3810, version 2.01: 183 reactions and 67 genes (part 1 of 2).

reaction | equation | compartment | EC | gene rule | PMID
CDPcholine:1-alkenyl-2-acylglycerol cholinephosphotransferase | 1-Alkenyl-2-acylglycerol + CDPcholine ⇌ Choline plasmalogen + CMP + H+ | cytosol | - | WP_031842495.1 | -
14-methyl-hexa-decanoyl-ACP[acyl-carrier-protein] transferase | 14-methyl-hexa-decanoyl-ACP + CoA ⇌ acyl carrier protein + fa12coa,Anteiso-C17:0 CoA Anteisoheptadecanoyl-CoA | cytosol | 2.3.1.180 | D030_RS20905 | -
2-methylbutanoyl-CoA[acyl-carrier-protein] transferase | 2-methylbutanoyl-CoA(4-) + acyl carrier protein ⇌ 2-methylbutanoyl-ACP,2-methylbutyryl-ACP + CoA | cytosol | 2.3.1.180 | D030_RS20905 | -
12-methyl-tetra-decanoyl-ACP[acyl-carrier-protein] transferase | 12-methyl-tetra-decanoyl-ACP + CoA ⇌ acyl carrier protein + fa4coa,Anteiso-C15:0 CoA Anteisopentadecanoyl-CoA | cytosol | 2.3.1.180 | D030_RS20905 | -
2-methylpropionyl-CoA[acyl-carrier-protein] transferase | acyl carrier protein + isobutyryl-CoA(4-) ⇌ 2-methylpropionyl-ACP,isobutyryl-ACP + CoA | cytosol | 2.3.1.180 | D030_RS20905 | -
14-methyl-pentadecanoyl-ACP[acyl-carrier-protein] transferase | 14-methyl-pentadecanoyl-ACP + CoA ⇌ acyl carrier protein + fa6coa,Iso-C16:0 CoA Isohexadecanoyl-CoA | cytosol | 2.3.1.180 | D030_RS20905 | -
15-methyl-hexa-decanoyl-ACP[acyl-carrier-protein] transferase | 15-methyl-hexa-decanoyl-ACP + CoA ⇌ acyl carrier protein + fa11coa, Iso-C17:0 CoA Isoheptadecanoyl-CoA | cytosol | 2.3.1.180 | D030_RS20905 | -
13-methyl-tetra-decanoyl-ACP[acyl-carrier-protein] transferase | 13-methyl-tetra-decanoyl-ACP + CoA ⇌ acyl carrier protein + fa3coa,Iso-C15:0 CoA Isopentadecanoyl-CoA | cytosol | 2.3.1.180 | D030_RS20905 | -
12-methyl-tridecanoyl-ACP[acyl-carrier-protein] transferase | 12-methyl-tridecanoyl-ACP + CoA ⇌ acyl carrier protein + fa1coa,Iso-C14:0 CoA Isotetradecanoyl-CoA | cytosol | 2.3.1.180 | D030_RS20905 | -
3-methylbutanoyl-CoA[acyl-carrier-protein] transferase | acyl carrier protein + Isovaleryl-CoA ⇌ 3-methylbutanoyl-ACP,isovaleryl-ACP + CoA | cytosol | 2.3.1.180 | D030_RS20905 | -
hexadecanoyl-ACP[acyl-carrier-protein] transferase | CoA + Palmitoyl-ACP (n-C16:0ACP) ⇌ acyl carrier protein + Palmitoyl-CoA (n-C16:0CoA) | cytosol | 2.3.1.180 | D030_RS20905 | -
stearyl-ACP[acyl-carrier-protein] transferase | CoA + Octadecanoyl-ACP (n-C18:0ACP) ⇌ acyl carrier protein + Stearoyl-CoA (n-C18:0CoA) | cytosol | 2.3.1.180 | D030_RS20905 | -
tetradecanoyl-ACP[acyl-carrier-protein] transferase | CoA + Myristoyl-ACP (n-C14:0ACP) ⇌ acyl carrier protein + Tetradecanoyl-CoA (n-C14:0CoA) | cytosol | 2.3.1.180 | D030_RS20905 | -
myristoyl-1-acylglycerol-3-phosphate O-acyltransferase | 1-tetradecanoyl-sn-glycerol 3-phosphate + Tetradecanoyl-CoA (n-C14:0CoA) → CoA + 1,2-ditetradecanoyl-sn-glycerol 3-phosphate | cytosol | 2.3.1.51 | WP_005455109.1 or WP_005460571.1 or D030_RS04515 or WP_005456914.1 or D030_RS09410 or D030_RS21550 | -
CDP-diacylglycerol synthetase (n-C14:0) | CTP + H+ + 1,2-ditetradecanoyl-sn-glycerol 3-phosphate → CDP-1,2-ditetradecanoylglycerol + Diphosphate | cytosol | 2.7.7.41 | WP_005480977.1 or D030_RS19530 | -
Phosphatidylglycerol synthase (n-C14:0) | CDP-1,2-ditetradecanoylglycerol + Glycerol 3-phosphate → CMP + H+ + Phosphatidylglycerophosphate (ditetradecanoyl, n-C14:0) | cytosol | 2.7.8.5 | D030_RS20335 or WP_005494716.1 | -
phosphatidylglycerol phosphate phosphatase (n-C14:0) | H2O + Phosphatidylglycerophosphate (ditetradecanoyl, n-C14:0) → Phosphatidylglycerol (ditetradecanoyl, n-C14:0) + phosphate | cytosol | 3.1.3.27 | (WP_031814197.1 or D030_RS23840) or (D030_RS14535 or WP_005459943.1) | -
myristoyl-cardiolipin synthase | 2 Phosphatidylglycerol (ditetradecanoyl, n-C14:0) ⇌ cardiolipin (tetratetradecanoyl, n-C14:0) + Glycerol | cytosol | 2.7.8.- | D030_RS05850 | -
palmitoyl-cardiolipin synthase | 2 Phosphatidylglycerol (dihexadecanoyl, n-C16:0) ⇌ cardiolipin (tetrahexadecanoyl, n-C16:0) + Glycerol | cytosol | 2.7.8.- | D030_RS05850 | -
stearoyl-cardiolipin synthase | 2 Phosphatidylglycerol (dioctadecanoyl, n-C18:0) ⇌ cardiolipin (tetraoctadecanoyl, n-C18:0) + Glycerol | cytosol | 2.7.8.- | D030_RS05850 | -
anteisopentadecanoyl-cardiolipin synthase | 2 Phosphatidylglycerol (12-methyl-tetradecanoyl, anteiso-C15) ⇌ cardiolipin (12-methyl-tetradecanoyl, anteiso-C15) + Glycerol | cytosol | 2.7.8.- | D030_RS05850 | -
anteisoheptadecanoyl-cardiolipin synthase | 2 Phosphatidylglycerol (14-methyl-hexadecanoyl, anteiso-C17) ⇌ cardiolipin (14-methyl-hexadecanoyl, anteiso-C17) + Glycerol | cytosol | 2.7.8.- | D030_RS05850 | -
isotetradecanoyl-cardiolipin synthase | 2 Phosphatidylglycerol (12-methyltridecanoyl, iso-C14) ⇌ cardiolipin (12-methyl-tridecanoyl, iso-C14) + Glycerol | cytosol | 2.7.8.- | D030_RS05850 | -
isopentadecanoyl-cardiolipin synthase | 2 Phosphatidylglycerol (13-methyltetradecanoyl, iso-C15) ⇌ cardiolipin (13-methyl-tetradecanoyl, iso-C15) + Glycerol | cytosol | 2.7.8.- | D030_RS05850 | -
isohexadecanoyl-cardiolipin synthase | 2 Phosphatidylglycerol (14-methylpentadecanoyl, iso-C16) ⇌ cardiolipin (14-methyl-pentadecanoyl, iso-C16) + Glycerol | cytosol | 2.7.8.- | D030_RS05850 | -
isoheptadecanoyl-cardiolipin synthase | 2 Phosphatidylglycerol (15-methyl-hexadecanoyl, iso-C17) ⇌ cardiolipin (15-methyl-hexadecanoyl, iso-C17) + Glycerol | cytosol | 2.7.8.- | D030_RS05850 | -
Glycerol dehydrogenase | Glycerol + NAD+ → glycerone + H+ + NADH | cytosol | 1.1.1.6 | (D030_RS16365 or WP_005392234.1) or (WP_005392234.1 or D030_RS16365) | -
Phosphatidylserine syntase (n-C14:0) | CDP-1,2-ditetradecanoylglycerol + L-serine → CMP + H+ + phosphatidylserine (ditetradecanoyl, n-C14:0) | cytosol | 2.7.8.8 | D030_RS15375 | -
Phosphatidylserine decarboxylase (n-C14:0) | H+ + phosphatidylserine (ditetradecanoyl, n-C14:0) → CO2 + phosphatidylethanolamine (ditetradecanoyl, n-C14:0) | cytosol | 4.1.1.65 | WP_021484697.1 or D030_RS08770 | -
stearoyl-1-acylglycerol-3-phosphate O-acyltransferase | 1-octadecanoyl-sn-glycerol 3-phosphate + Stearoyl-CoA (n-C18:0CoA) → CoA + 1,2-dioctadecanoyl-sn-glycerol 3-phosphate | cytosol | 2.3.1.51 | D030_RS21550 or WP_005456914.1 or D030_RS09410 or WP_005460571.1 or WP_005455109.1 or D030_RS04515 | -
CDP-diacylglycerol synthetase (n-C18:0) | CTP + H+ + 1,2-dioctadecanoyl-sn-glycerol 3-phosphate → CDP-1,2-dioctadecanoylglycerol + Diphosphate | cytosol | 2.7.7.41 | WP_005480977.1 or D030_RS19530 | -
Phosphatidylglycerol synthase (n-C18:0) | CDP-1,2-dioctadecanoylglycerol + Glycerol 3-phosphate → CMP + H+ + Phosphatidylglycerophosphate (dioctadecanoyl, n-C18:0) | cytosol | 2.7.8.5 | WP_005494716.1 or D030_RS20335 | -
phosphatidylglycerol phosphate phosphatase (n-C18:0) | H2O + Phosphatidylglycerophosphate (dioctadecanoyl, n-C18:0) → Phosphatidylglycerol (dioctadecanoyl, n-C18:0) + phosphate | cytosol | 3.1.3.27 | (WP_031814197.1 or D030_RS23840) or (WP_005459943.1 or D030_RS14535) | -
Phosphatidylserine syntase (n-C18:0) | CDP-1,2-dioctadecanoylglycerol + L-serine → CMP + H+ + phosphatidylserine (dioctadecanoyl, n-C18:0) | cytosol | 2.7.8.8 | D030_RS15375 | -
Phosphatidylserine decarboxylase (n-C18:0) | H+ + phosphatidylserine (dioctadecanoyl, n-C18:0) → CO2 + phosphatidylethanolamine (dioctadecanoyl, n-C18:0) | cytosol | 4.1.1.65 | WP_021484697.1 or D030_RS08770 | -
palmitoyl-1-acylglycerol-3-phosphate O-acyltransferase | 1-hexadecanoyl-sn-glycerol 3-phosphate + Palmitoyl-CoA (n-C16:0CoA) → CoA + 1,2-dihexadecanoyl-sn-glycerol 3-phosphate | cytosol | 2.3.1.51 | D030_RS21550 or WP_005456914.1 or D030_RS09410 or WP_005460571.1 or WP_005455109.1 or D030_RS04515 | -
CDP-diacylglycerol synthetase (n-C16:0) | CTP + H+ + 1,2-dihexadecanoyl-sn-glycerol 3-phosphate → CDP-1,2-dihexadecanoylglycerol + Diphosphate | cytosol | 2.7.7.41 | D030_RS19530 or WP_005480977.1 | -
Phosphatidylglycerol synthase (n-C16:0) | CDP-1,2-dihexadecanoylglycerol + Glycerol 3-phosphate → CMP + H+ + Phosphatidylglycerophosphate (dihexadecanoyl, n-C16:0) | cytosol | 2.7.8.5 | WP_005494716.1 or D030_RS20335 | -
phosphatidylglycerol phosphate phosphatase (n-C16:0) | H2O + Phosphatidylglycerophosphate (dihexadecanoyl, n-C16:0) → Phosphatidylglycerol (dihexadecanoyl, n-C16:0) + phosphate | cytosol | 3.1.3.27 | (D030_RS23840 or WP_031814197.1) or (WP_005459943.1 or D030_RS14535) | -
Phosphatidylserine syntase (n-C16:0) | CDP-1,2-dihexadecanoylglycerol + L-serine → CMP + H+ + phosphatidylserine (dihexadecanoyl, n-C16:0) | cytosol | 2.7.8.8 | D030_RS15375 | -
Phosphatidylserine decarboxylase (n-C16:0) | H+ + phosphatidylserine (dihexadecanoyl, n-C16:0) → CO2 + phosphatidylethanolamine (dihexadecanoyl, n-C16:0) | cytosol | 4.1.1.65 | D030_RS08770 or WP_021484697.1 | -
isotetradecanoyl-1-acylglycerol-3-phosphate O-acyltransferase | 1-isotetradecanoyl-sn-glycerol 3-phosphate (12-methyl-tridecanoyl, iso-C14) + fa1coa,Iso-C14:0 CoA Isotetradecanoyl-CoA → CoA + H+ + 1,2-diisotetradecanoyl-sn-glycerol 3-phosphate (12-methyl-tridecanoyl, iso-C14) | cytosol | 2.3.1.51 | D030_RS21550 or D030_RS04515 or WP_005455109.1 or WP_005460571.1 or D030_RS09410 or WP_005456914.1 | -
isotetradecanoyl-phosphatidate cytidylyltransferase | CTP + H+ + 1,2-diisotetradecanoyl-sn-glycerol 3-phosphate (12-methyl-tridecanoyl, iso-C14) → CDP-1,2-diisotetradecanoylglycerol (12-methyl-tridecanoyl, iso-C14) + Diphosphate | cytosol | 2.7.7.41 | D030_RS19530 or WP_005480977.1 | -
isotetradecanoyl-CDPdiacylglycerolsn-glycerol-3-phosphate 3-phosphatidyltransferase | CDP-1,2-diisotetradecanoylglycerol (12-methyl-tridecanoyl, iso-C14) + Glycerol 3-phosphate → CMP + H+ + Phosphatidylglycerophosphate (12-methyltridecanoyl, iso-C14) | cytosol | 2.7.8.5 | D030_RS20335 or WP_005494716.1 | -
isotetradecanoyl-Phosphatidylglycerophosphate phosphohydrolase | H2O + Phosphatidylglycerophosphate (12-methyltridecanoyl, iso-C14) → Phosphatidylglycerol (12-methyltridecanoyl, iso-C14) + phosphate | cytosol | 3.1.3.27 | (D030_RS23840 or WP_031814197.1) or (WP_005459943.1 or D030_RS14535) | -
isotetradecanoyl-CDPdiacylglycerol-serine O-phosphatidyltransferase | CDP-1,2-diisotetradecanoylglycerol (12-methyl-tridecanoyl, iso-C14) + L-serine → CMP + H+ + Phosphatidylserine (12-methyl-tridecanoyl, iso-C14) | cytosol | 2.7.8.8 | D030_RS15375 | -
isotetradecanoyl-phosphatidylserine decarboxylase | H+ + Phosphatidylserine (12-methyl-tridecanoyl, iso-C14) → CO2 + Phosphatidylethanolamine (12-methyl-tridecanoyl, iso-C14) | cytosol | 4.1.1.65 | D030_RS08770 or WP_021484697.1 | -
isotetradecanoyl-glycerol-3-phosphate O-acyltransferase | Glycerol 3-phosphate + H+ + fa1coa,Iso-C14:0 CoA Isotetradecanoyl-CoA → 1-isotetradecanoyl-sn-glycerol 3-phosphate (12-methyl-tridecanoyl, iso-C14) + CoA | cytosol | 2.3.1.15 | (WP_005479185.1 or D030_RS11030) or (D030_RS20915 and D030_RS16240) | -
isopentadecanoyl-1-acylglycerol-3-phosphate O-acyltransferase | 1-isopentadecanoyl-sn-glycerol 3-phosphate (13-methyl-tetradecanoyl, iso-C15) + fa3coa,Iso-C15:0 CoA Isopentadecanoyl-CoA → CoA + H+ + 1,2-diisopentadecanoyl-sn-glycerol 3-phosphate (13-methyl-tetradecanoyl, iso-C15) | cytosol | 2.3.1.51 | D030_RS21550 or D030_RS04515 or WP_005460571.1 or WP_005455109.1 or D030_RS09410 or WP_005456914.1 | -
isopentadecanoyl-phosphatidate cytidylyltransferase | CTP + H+ + 1,2-diisopentadecanoyl-sn-glycerol 3-phosphate (13-methyl-tetradecanoyl, iso-C15) → CDP-1,2-diisopentadecanoylglycerol (13-methyl-tetradecanoyl, iso-C15) + Diphosphate | cytosol | 2.7.7.41 | D030_RS19530 or WP_005480977.1 | -
isopentadecanoyl-CDPdiacylglycerolsn-glycerol-3-phosphate 3-phosphatidyltransferase | CDP-1,2-diisopentadecanoylglycerol (13-methyl-tetradecanoyl, iso-C15) + Glycerol 3-phosphate → CMP + H+ + Phosphatidylglycerophosphate (13-methyltetradecanoyl, iso-C15) | cytosol | 2.7.8.5 | WP_005494716.1 or D030_RS20335 | -
isopentadecanoyl-Phosphatidylglycerophosphate phosphohydrolase | H2O + Phosphatidylglycerophosphate (13-methyltetradecanoyl, iso-C15) → Phosphatidylglycerol (13-methyltetradecanoyl, iso-C15) + phosphate | cytosol | 3.1.3.27 | (WP_031814197.1 or D030_RS23840) or (D030_RS14535 or WP_005459943.1) | -
isopentadecanoyl-CDPdiacylglycerol-serine O-phosphatidyltransferase | CDP-1,2-diisopentadecanoylglycerol (13-methyl-tetradecanoyl, iso-C15) + L-serine → CMP + H+ + Phosphatidylserine (13-methyl-tetradecanoyl, iso-C15) | cytosol | 2.7.8.8 | D030_RS15375 | -
isopentadecanoyl-phosphatidylserine decarboxylase | H+ + Phosphatidylserine (13-methyl-tetradecanoyl, iso-C15) → CO2 + Phosphatidylethanolamine (13-methyl-tetradecanoyl, iso-C15) | cytosol | 4.1.1.65 | WP_021484697.1 or D030_RS08770 | -
isopentadecanoyl-glycerol-3-phosphate O-acyltransferase | Glycerol 3-phosphate + H+ + fa3coa,Iso-C15:0 CoA Isopentadecanoyl-CoA → 1-isopentadecanoyl-sn-glycerol 3-phosphate (13-methyl-tetradecanoyl, iso-C15) + CoA | cytosol | 2.3.1.15 | (D030_RS11030 or WP_005479185.1) or (D030_RS16240 and D030_RS20915) | -
isoheptadecanoyl-1-acylglycerol-3-phosphate O-acyltransferase | 1-isoheptadecanoyl-sn-glycerol 3-phosphate (15-methyl-hexadecanoyl, iso-C17) + fa11coa, Iso-C17:0 CoA Isoheptadecanoyl-CoA → CoA + 1,2-diisoheptadecanoyl-sn-glycerol 3-phosphate (15-methyl-hexadecanoyl, iso-C17) | cytosol | 2.3.1.51 | D030_RS21550 or WP_005455109.1 or WP_005460571.1 or D030_RS04515 or WP_005456914.1 or D030_RS09410 | -
isoheptadecanoyl-phosphatidate cytidylyltransferase | CTP + H+ + 1,2-diisoheptadecanoyl-sn-glycerol 3-phosphate (15-methyl-hexadecanoyl, iso-C17) → CDP-1,2-diisoheptadecanoylglycerol (15-methyl-hexadecanoyl, iso-C17) + Diphosphate | cytosol | 2.7.7.41 | D030_RS19530 or WP_005480977.1 | -
isoheptadecanoyl-CDPdiacylglycerolsn-glycerol-3-phosphate 3-phosphatidyltransferase | CDP-1,2-diisoheptadecanoylglycerol (15-methyl-hexadecanoyl, iso-C17) + Glycerol 3-phosphate → CMP + H+ + Phosphatidylglycerophosphate (15-methyl-hexadecanoyl, iso-C17) | cytosol | 2.7.8.5 | D030_RS20335 or WP_005494716.1 | -
isoheptadecanoyl-Phosphatidylglycerophosphate phosphohydrolase | H2O + Phosphatidylglycerophosphate (15-methyl-hexadecanoyl, iso-C17) → Phosphatidylglycerol (15-methyl-hexadecanoyl, iso-C17) + phosphate | cytosol | 3.1.3.27 | (D030_RS23840 or WP_031814197.1) or (D030_RS14535 or WP_005459943.1) | -
isoheptadecanoyl-CDPdiacylglycerol-serine O-phosphatidyltransferase | CDP-1,2-diisoheptadecanoylglycerol (15-methyl-hexadecanoyl, iso-C17) + L-serine → CMP + H+ + Phosphatidylserine (15-methyl-hexadecanoyl, iso-C17) | cytosol | 2.7.8.8 | D030_RS15375 | -
isoheptadecanoyl-phosphatidylserine decarboxylase | H+ + Phosphatidylserine (15-methyl-hexadecanoyl, iso-C17) → CO2 + Phosphatidylethanolamine (15-methyl-hexadecanoyl, iso-C17) | cytosol | 4.1.1.65 | D030_RS08770 or WP_021484697.1 | -
isoheptadecanoyl-glycerol-3-phosphate O-acyltransferase | Glycerol 3-phosphate + fa11coa, Iso-C17:0 CoA Isoheptadecanoyl-CoA → 1-isoheptadecanoyl-sn-glycerol 3-phosphate (15-methyl-hexadecanoyl, iso-C17) + CoA | cytosol | 2.3.1.15 | (WP_005479185.1 or D030_RS11030) or (D030_RS20915 and D030_RS16240) | -
isohexadecanoyl-1-acylglycerol-3-phosphate O-acyltransferase | 1-isohexadecanoyl-sn-glycerol 3-phosphate (14-methyl-pentadecanoyl, iso-C16) + fa6coa,Iso-C16:0 CoA Isohexadecanoyl-CoA → CoA + H+ + 1,2-diisohexadecanoyl-sn-glycerol 3-phosphate (14-methyl-pentadecanoyl, iso-C16) | cytosol | 2.3.1.51 | D030_RS21550 or D030_RS09410 or WP_005456914.1 or D030_RS04515 or WP_005460571.1 or WP_005455109.1 | -
isohexadecanoyl-phosphatidate cytidylyltransferase | CTP + H+ + 1,2-diisohexadecanoyl-sn-glycerol 3-phosphate (14-methyl-pentadecanoyl, iso-C16) → CDP-1,2-diisohexadecanoylglycerol (14-methyl-pentadecanoyl, iso-C16) + Diphosphate | cytosol | 2.7.7.41 | WP_005480977.1 or D030_RS19530 | -
isohexadecanoyl-CDPdiacylglycerolsn-glycerol-3-phosphate 3-phosphatidyltransferase | CDP-1,2-diisohexadecanoylglycerol (14-methyl-pentadecanoyl, iso-C16) + Glycerol 3-phosphate → CMP + H+ + Phosphatidylglycerophosphate (14-methylpentadecanoyl, iso-C16) | cytosol | 2.7.8.5 | WP_005494716.1 or D030_RS20335 | -
isohexadecanoyl-Phosphatidylglycerophosphate phosphohydrolase | H2O + Phosphatidylglycerophosphate (14-methylpentadecanoyl, iso-C16) → Phosphatidylglycerol (14-methylpentadecanoyl, iso-C16) + phosphate | cytosol | 3.1.3.27 | (D030_RS23840 or WP_031814197.1) or (WP_005459943.1 or D030_RS14535) | -
isohexadecanoyl-CDPdiacylglycerol-serine O-phosphatidyltransferase | CDP-1,2-diisohexadecanoylglycerol (14-methyl-pentadecanoyl, iso-C16) + L-serine → CMP + H+ + Phosphatidylserine (14-methyl-pentadecanoyl, iso-C16) | cytosol | 2.7.8.8 | D030_RS15375 | -
isohexadecanoyl-phosphatidylserine decarboxylase | H+ + Phosphatidylserine (14-methyl-pentadecanoyl, iso-C16) → CO2 + Phosphatidylethanolamine (14-methyl-pentadecanoyl, iso-C16) | cytosol | 4.1.1.65 | D030_RS08770 or WP_021484697.1 | -
isohexadecanoyl-glycerol-3-phosphate O-acyltransferase | Glycerol 3-phosphate + H+ + fa6coa,Iso-C16:0 CoA Isohexadecanoyl-CoA → 1-isohexadecanoyl-sn-glycerol 3-phosphate (14-methyl-pentadecanoyl, iso-C16) + CoA | cytosol | 2.3.1.15 | (D030_RS11030 or WP_005479185.1) or (D030_RS16240 and D030_RS20915) | -
anteisopentadecanoyl-1-acylglycerol-3-phosphate O-acyltransferase | 1-anteisopentadecanoyl-sn-glycerol 3-phosphate (12-methyl-tetradecanoyl, anteiso-C15) + fa4coa,Anteiso-C15:0 CoA Anteisopentadecanoyl-CoA → CoA + H+ + 1,2-dianteisopentadecanoyl-sn-glycerol 3-phosphate (12-methyl-tetradecanoyl, anteiso-C15) | cytosol | 2.3.1.51 | D030_RS21550 or D030_RS04515 or WP_005455109.1 or WP_005460571.1 or D030_RS09410 or WP_005456914.1 | -
anteisopentadecanoyl-phosphatidate cytidylyltransferase | CTP + H+ + 1,2-dianteisopentadecanoyl-sn-glycerol 3-phosphate (12-methyl-tetradecanoyl, anteiso-C15) → CDP-1,2-dianteisopentadecanoylglycerol (12-methyl-tetradecanoyl, anteiso-C15) + Diphosphate | cytosol | 2.7.7.41 | D030_RS19530 or WP_005480977.1 | -
anteisopentadecanoyl-CDPdiacylglycerolsn-glycerol-3-phosphate 3-phosphatidyltransferase | CDP-1,2-dianteisopentadecanoylglycerol (12-methyl-tetradecanoyl, anteiso-C15) + Glycerol 3-phosphate → CMP + H+ + Phosphatidylglycerophosphate (12-methyl-tetradecanoyl, anteiso-C15) | cytosol | 2.7.8.5 | D030_RS20335 or WP_005494716.1 | -
anteisopentadecanoyl-Phosphatidylglycerophosphate phosphohydrolase | H2O + Phosphatidylglycerophosphate (12-methyl-tetradecanoyl, anteiso-C15) → Phosphatidylglycerol (12-methyl-tetradecanoyl, anteiso-C15) + phosphate | cytosol | 3.1.3.27 | (D030_RS23840 or WP_031814197.1) or (D030_RS14535 or WP_005459943.1) | -
anteisopentadecanoyl-CDPdiacylglycerol-serine O-phosphatidyltransferase | CDP-1,2-dianteisopentadecanoylglycerol (12-methyl-tetradecanoyl, anteiso-C15) + L-serine → CMP + H+ + Phosphatidylserine (12-methyl-tetradecanoyl, anteiso-C15) | cytosol | 2.7.8.8 | D030_RS15375 | -
anteisopentadecanoyl-phosphatidylserine decarboxylase | H+ + Phosphatidylserine (12-methyl-tetradecanoyl, anteiso-C15) → CO2 + Phosphatidylethanolamine (12-methyl-tetradecanoyl, anteiso-C15) | cytosol | 4.1.1.65 | WP_021484697.1 or D030_RS08770 | -
anteisopentadecanoyl-glycerol-3-phosphate O-acyltransferase | fa4coa,Anteiso-C15:0 CoA Anteisopentadecanoyl-CoA + Glycerol 3-phosphate + H+ → 1-anteisopentadecanoyl-sn-glycerol 3-phosphate (12-methyl-tetradecanoyl, anteiso-C15) + CoA | cytosol | 2.3.1.15 | (D030_RS11030 or WP_005479185.1) or (D030_RS20915 and D030_RS16240) | -
anteisoheptadecanoyl-1-acylglycerol-3-phosphate O-acyltransferase | 1-anteisoheptadecanoyl-sn-glycerol 3-phosphate (14-methyl-hexadecanoyl, anteiso-C17) + fa12coa,Anteiso-C17:0 CoA Anteisoheptadecanoyl-CoA → CoA + 1,2-dianteisoheptadecanoyl-sn-glycerol 3-phosphate (14-methyl-hexadecanoyl, anteiso-C17) | cytosol | 2.3.1.51 | WP_005460571.1 or WP_005455109.1 or D030_RS04515 or WP_005456914.1 or D030_RS09410 or D030_RS21550 | -
anteisoheptadecanoyl-phosphatidate cytidylyltransferase | CTP + H+ + 1,2-dianteisoheptadecanoyl-sn-glycerol 3-phosphate (14-methyl-hexadecanoyl, anteiso-C17) → CDP-1,2-dianteisoheptadecanoylglycerol (14-methyl-hexadecanoyl, anteiso-C17) + Diphosphate | cytosol | 2.7.7.41 | WP_005480977.1 or D030_RS19530 | -
anteisoheptadecanoyl-CDPdiacylglycerolsn-glycerol-3-phosphate 3-phosphatidyltransferase | CDP-1,2-dianteisoheptadecanoylglycerol (14-methyl-hexadecanoyl, anteiso-C17) + Glycerol 3-phosphate → CMP + H+ + Phosphatidylglycerophosphate (14-methyl-hexadecanoyl, anteiso-C17) | cytosol | 2.7.8.5 | WP_005494716.1 or D030_RS20335 | -
anteisoheptadecanoyl-Phosphatidylglycerophosphate phosphohydrolase | H2O + Phosphatidylglycerophosphate (14-methyl-hexadecanoyl, anteiso-C17) → Phosphatidylglycerol (14-methyl-hexadecanoyl, anteiso-C17) + phosphate | cytosol | 3.1.3.27 | (WP_031814197.1 or D030_RS23840) or (WP_005459943.1 or D030_RS14535) | -
anteisoheptadecanoyl-CDPdiacylglycerol-serine O-phosphatidyltransferase | CDP-1,2-dianteisoheptadecanoylglycerol (14-methyl-hexadecanoyl, anteiso-C17) + L-serine → CMP + H+ + Phosphatidylserine (14-methyl-hexadecanoyl, anteiso-C17) | cytosol | 2.7.8.8 | D030_RS15375 | -
anteisoheptadecanoyl-phosphatidylserine decarboxylase | H+ + Phosphatidylserine (14-methyl-hexadecanoyl, anteiso-C17) → CO2 + Phosphatidylethanolamine (14-methyl-hexadecanoyl, anteiso-C17) | cytosol | 4.1.1.65 | D030_RS08770 or WP_021484697.1 | -
anteisoheptadecanoyl-glycerol-3-phosphate O-acyltransferase | fa12coa,Anteiso-C17:0 CoA Anteisoheptadecanoyl-CoA + Glycerol 3-phosphate → 1-anteisoheptadecanoyl-sn-glycerol 3-phosphate (14-methyl-hexadecanoyl, anteiso-C17) + CoA | cytosol | 2.3.1.15 | (WP_005479185.1 or D030_RS11030) or (D030_RS20915 and D030_RS16240) | -
Alkaline Phosphatase | Dihydroxyacetone phosphate + H2O → glycerone + phosphate | cytosol | 3.1.3.1 | WP_005460094.1 or D030_RS13280 or D030_RS08190 or WP_005463736.1 or D030_RS23405 or D030_RS02140 or WP_005462598.1 or WP_031842190.1 | -
diacylglycerol kinase (n-C12:0) | 1,2-Diacyl-sn-glycerol (didodecanoyl, n-C12:0) + ATP → ADP + H+ + 1,2-didodecanoyl-sn-glycerol 3-phosphate | cytosol | 2.7.1.107 | D030_RS21490 or WP_005459671.1 or WP_005463357.1 or WP_005463392.1 or D030_RS17220 | -
CDP-diacylglycerol synthetase (n-C12:0) | CTP + H+ + 1,2-didodecanoyl-sn-glycerol 3-phosphate → CDP-1,2-didodecanoylglycerol + Diphosphate | cytosol | 2.7.7.41 | WP_005480977.1 or D030_RS19530 | -
Phosphatidylglycerol synthase (n-C12:0) | CDP-1,2-didodecanoylglycerol + Glycerol 3-phosphate → CMP + H+ + Phosphatidylglycerophosphate (didodecanoyl, n-C12:0) | cytosol | 2.7.8.5 | D030_RS20335 or WP_005494716.1 | -
phosphatidylglycerol phosphate phosphatase (n-C14:0) | H2O + Phosphatidylglycerophosphate (didodecanoyl, n-C12:0) → Phosphatidylglycerol (didodecanoyl, n-C12:0) + phosphate | cytosol | 3.1.3.27 | (D030_RS23840 or WP_031814197.1) or (WP_005459943.1 or D030_RS14535) | -
Phosphatidylserine syntase (n-C12:0) | CDP-1,2-didodecanoylglycerol + L-serine → CMP + H+ + phosphatidylserine (didodecanoyl, n-C12:0) | cytosol | 2.7.8.8 | D030_RS15375 | -
Phosphatidylserine decarboxylase (n-C12:0) | H+ + phosphatidylserine (didodecanoyl, n-C12:0) → CO2 + phosphatidylethanolamine (didodecanoyl, n-C12:0) | cytosol | 4.1.1.65 | D030_RS08770 or WP_021484697.1 | -

Subsystem: Glycerophospholipid metabolism